One subsystem of GCA_900447045.1 (dienerlab/2026_strain_course), a genome-scale metabolic model of an organism or community that the file does not name: 6 reactions and 3 genes.

reaction | equation | compartment | EC | gene rule | PMID
2-dehydropantoate formaldehyde-lyase (3-methyl-2-oxobutanoate-forming) | Formaldehyde + 3-Methyl-2-oxobutanoate → 2-Dehydropantoate | cytosol | 2.1.2.11 | UAWH01000016_1_7 | -
5,10-Methylenetetrahydrofolate:3-methyl-2-oxobutanoate hydroxymethyltransferase | H2O + 5-10-Methylenetetrahydrofolate + 3-Methyl-2-oxobutanoate ⇌ Tetrahydrofolate + 2-Dehydropantoate | cytosol | 2.1.2.11 | UAWH01000016_1_7 | -
(R)-Pantoate:beta-alanine ligase (AMP-forming) | ATP + beta-Alanine + Pantoate → PPi + 2 H+ + AMP + PAN | cytosol | 6.3.2.1 | UAWH01000016_1_6 | -
ATP:pantothenate 4'-phosphotransferase | ATP + PAN → H+ + ADP + 4-phosphopantothenate | cytosol | 2.7.1.33 | UAWH01000017_1_9 | -
ATP:pantothenate 4'-phosphotransferase | ATP + Pantetheine → H+ + ADP + Phosphopantetheine | cytosol | 2.7.1.33 | UAWH01000017_1_9 | -
ATP:pantothenate 4'-phosphotransferase | ATP + N-Pantothenoylcysteine → H+ + ADP + (R)-4'-Phosphopantothenoyl-L-cysteine | cytosol | 2.7.1.33 | UAWH01000017_1_9 | -

Subsystem: phosphopantothenate biosynthesis I